Path2Models BMID000000141071: Reactions with no subsystem (part 3 of 4)
Organism: Corynebacterium efficiens (strain DSM 44549 / YS-314 / AJ 12310 / JCM 11189 / NBRC 100395)
530 reactions and 418 genes.

- diphosphate(3-) + AMP + acyl-CoA <-> CoA + ATP + oleate in the intracellular. MNXR22988_i (EC 6.2.1.3), encoded by MetaCyc_GJW8_1322_MONOMER or MetaCyc_GJW8_2234_MONOMER or MetaCyc_GJW8_2762_MONOMER or MetaCyc_GJW8_432_MONOMER.
- diphosphate(3-) + (Z)-15-tetracosenoyl-CoA + AMP <-> CoA + ATP + nervonate in the intracellular. MNXR55353_i (EC 6.2.1.3), encoded by MetaCyc_GJW8_432_MONOMER.
- diphosphate(3-) + AMP + eicosapentaenoyl-CoA <-> CoA + all-cis-5,8,11,14,17-icosapentaenoate + ATP in the intracellular. MNXR62726_i (EC 6.2.1.3), encoded by MetaCyc_GJW8_432_MONOMER.
- diphosphate(3-) + AMP + 3-[(3aS,4S,7aS)-7a-methyl-1,5-dioxo-octahydro-1H-inden-4-yl]propanoyl-CoA <-> CoA + ATP + 9,17-dioxo-1,2,3,4,10,19-hexanorandrostan-5-oate in the intracellular. MNXR22341_i (EC 6.2.1.3), encoded by MetaCyc_GJW8_432_MONOMER.
- diphosphate(3-) + AMP + octanoyl-CoA(4-) <-> CoA + ATP + octanoate in the intracellular. MNXR2041_i (EC 6.2.1.2, 6.2.1.3), encoded by MetaCyc_GJW8_2762_MONOMER.
- diphosphate(3-) + AMP + α-linolenoyl-CoA <-> CoA + ATP + alpha-linolenate in the intracellular. MNXR55347_i (EC 6.2.1.3), encoded by MetaCyc_GJW8_432_MONOMER.
- 2 H(+) + 2-Methyl-4-amino-5-hydroxymethylpyrimidine diphosphate + (R,Z)- 2-(2-carboxy-4-methylthiazol-5(2H)-ylidene)ethyl phosphate <-> diphosphate(3-) + CO(2) + thiamine(1+) monophosphate(2-) in the intracellular. MNXR62641_i (EC 2.5.1.3), encoded by MetaCyc_GJW8_1969_MONOMER.
- 2 H(+) + 2-Methyl-4-amino-5-hydroxymethylpyrimidine diphosphate + 2-(2-carboxy-4-methylthiazol-5-yl)ethyl phosphate <-> diphosphate(3-) + CO(2) + thiamine(1+) monophosphate(2-) in the intracellular. MNXR62640_i (EC 2.5.1.3), encoded by MetaCyc_GJW8_1969_MONOMER.
- H(+) + pyruvate + a [pyruvate dehydrogenase E2 protein] N6-lipoyl-L-lysine <-> CO(2) + a [pyruvate dehydrogenase E2 protein] N6-S-acetyldihydrolipoyl-L-lysine in the intracellular. MNXR24112_i (EC 1.2.4.1), encoded by MetaCyc_GJW8_2180_MONOMER.
- Thiamine diphosphate + a [pyruvate dehydrogenase E2 protein] N6-S-acetyldihydrolipoyl-L-lysine <-> a [pyruvate dehydrogenase E2 protein] N6-lipoyl-L-lysine + 2-Hydroxyethyl-ThPP in the intracellular. MNXR62612_i, encoded by MetaCyc_GJW8_2180_MONOMER.
- H(+) + NADH(2-) + a [pyruvate dehydrogenase E2 protein] N6-lipoyl-L-lysine <-> a [pyruvate dehydrogenase E2 protein] N6-dihydrolipoyl-L-lysine + NAD(+) in the intracellular. MNXR24110_i (EC 1.8.1.4), encoded by MetaCyc_GJW8_2180_MONOMER or MetaCyc_GJW8_394_MONOMER.
- CoA + a [pyruvate dehydrogenase E2 protein] N6-S-acetyldihydrolipoyl-L-lysine <-> a [pyruvate dehydrogenase E2 protein] N6-dihydrolipoyl-L-lysine + acetyl-CoA(4-) in the intracellular. MNXR24111_i (EC 2.3.1.12), encoded by MetaCyc_GJW8_2134_MONOMER or MetaCyc_GJW8_2180_MONOMER.
- CoA + 3,22-dioxochol-4-en-24-oyl-CoA <-> acetyl-CoA(4-) + 3-oxo-23,24-bisnorchol-4-en-22-oyl-CoA in the intracellular. MNXR22325_i (EC 2.3.1.16), encoded by MetaCyc_GJW8_686_MONOMER.
- CoA + a [methyl-Co(III) corrinoid Fe-S protein] + carbon monoxide <-> acetyl-CoA(4-) + a [Co(I) corrinoid Fe-S protein] in the intracellular. MNXR61853_i (EC 2.3.1.169), no gene assigned.
- 5-methyltetrahydrofolate(2-) + a [Co(I) corrinoid Fe-S protein] <-> (6S)-5,6,7,8-tetrahydrofolate + a [methyl-Co(III) corrinoid Fe-S protein] in the intracellular. MNXR20546_i (EC 2.1.1.258), encoded by MetaCyc_GJW8_1664_MONOMER.
- (6R)-5,10-methylenetetrahydrofolate + H2O <-> formaldehyde + (6S)-5,6,7,8-tetrahydrofolate in the intracellular. R09093, no gene assigned.
- 2 H2O + formaldehyde <-> methanol + hydrogen peroxide in the intracellular. methanol:hydrogen-peroxide oxidoreductase (EC 1.11.1.21, 1.11.1.6, 1.11.1.7), encoded by CE0072 or CE0224.
- (6S)-5,6,7,8-tetrahydrofolate + N-formylmethionyl-tRNA(fMet) <-> 10-formyltetrahydrofolate(2-) + L-methionyl-tRNA(fMet) in the intracellular. MNXR62026_i (EC 2.1.2.9), encoded by MetaCyc_GJW8_1748_MONOMER.
- a [glycine-cleavage complex H protein] N6-aminomethyldihydrolipoyl-L-lysine + (6S)-5,6,7,8-tetrahydrofolate <-> a [glycine-cleavage complex H protein] N6-dihydrolipoyl-L-lysine + NH4(+) + (6R)-5,10-methylenetetrahydrofolate in the intracellular. MNXR20390_i (EC 2.1.2.10), no gene assigned.
- H(+) + NADH(2-) + a [glycine-cleavage complex H protein] N6-lipoyl-L-lysine <-> a [glycine-cleavage complex H protein] N6-dihydrolipoyl-L-lysine + NAD(+) in the intracellular. MNXR23378_i (EC 1.8.1.4), encoded by MetaCyc_GJW8_394_MONOMER.
- H(+) + NADH(2-) + an [apo BCAA dehydrogenase E2 protein] N6-lipoyl-L-lysine <-> an [apo BCAA dehydrogenase E2 protein] N6-dihydrolipoyl-L-lysine + NAD(+) in the intracellular. MNXR22918_i (EC 1.8.1.4), encoded by MetaCyc_GJW8_394_MONOMER.
- isobutyryl-CoA + an [apo BCAA dehydrogenase E2 protein] N6-dihydrolipoyl-L-lysine <-> an [apo BCAA dehydrogenase E2 protein] N6-S-[2-methylpropanoyl]dihydrolipoyl-L-lysine + CoA in the intracellular. MNXR19382_i (EC 2.3.1.168), no gene assigned.
- H(+) + 3-methyl-2-oxobutanoate + an [apo BCAA dehydrogenase E2 protein] N6-lipoyl-L-lysine <-> an [apo BCAA dehydrogenase E2 protein] N6-S-[2-methylpropanoyl]dihydrolipoyl-L-lysine + CO(2) in the intracellular. MNXR61463_i (EC 1.2.4.4), no gene assigned.
- CO(2) + 2 reduced ferredoxin + succinyl-CoA <-> CoA + 2 oxidized ferredoxin + 2-oxoglutarate in the intracellular. MNXR61480_i (EC 1.2.7.3), no gene assigned.
- H(+) + 2-oxoglutarate + an aminated amine donor <-> L-glutamate + a deaminated amine donor in the intracellular. MNXR62712_i (EC 2.6.1.-), no gene assigned.
- H(+) + an aminated amine donor + vanillin <-> vanillylamine + a deaminated amine donor in the intracellular. MNXR63637_i (EC 2.6.1.-), encoded by MetaCyc_GJW8_197_MONOMER or MetaCyc_GJW8_1712_MONOMER.
- H(+) + an aminated amine donor + deamino α-keto demethylphosphinothricin <-> demethyl-phosphinothricin + a deaminated amine donor in the intracellular. MNXR62219_i (EC 2.6.1.-), no gene assigned.
- ATP + alpha-N-peptidyl-L-glutamate + L-glutamate <-> a [protein] α-L-glu-α-L-glu + ADP + phosphate in the intracellular. MNXR38010_i (EC 6.3.2.-), encoded by MetaCyc_GJW8_72_MONOMER.
- ATP + an N10-formyl-tetrahydrofolate + L-glutamate <-> ADP + an N10-formyl-tetrahydrofolate + phosphate in the intracellular. MNXR37110_i (EC 6.3.2.17), no gene assigned.
- a 5,10-methylene-tetrahydrofolate + ATP + L-glutamate <-> a 5,10-methylene-tetrahydrofolate + ADP + phosphate in the intracellular. MNXR37935_i (EC 6.3.2.17), no gene assigned.
- H(+) + pyridoxal 5'-phosphate + 3 H2O + L-glutamate + phosphate <-> L-glutamine zwitterion + D-glyceraldehyde 3-phosphate + D-ribose 5-phosphate in the intracellular. pyridoxal 5'-phosphate synthase (glutamine hydrolyzing) (EC 4.3.3.6), encoded by MetaCyc_GJW8_1808_MONOMER.
- 2 H(+) + a [2-oxoglutarate dehydrogenase E2 protein] N6-lipoyl-L-lysine + 2-oxoglutarate <-> a [2-oxoglutarate dehydrogenase E2 protein] N6-S-succinyldihydrolipoyl-L-lysine + CO(2) in the intracellular. MNXR19607_i (EC 1.2.4.2), encoded by MetaCyc_GJW8_1209_MONOMER.
- H(+) + a [2-oxoglutarate dehydrogenase E2 protein] N6-dihydrolipoyl-L-lysine + succinyl-CoA <-> CoA + a [2-oxoglutarate dehydrogenase E2 protein] N6-S-succinyldihydrolipoyl-L-lysine in the intracellular. MNXR63852_i (EC 2.3.1.61), encoded by MetaCyc_GJW8_2134_MONOMER.
- H(+) + CO(2) + reduced ferredoxin <-> oxidized ferredoxin + H2O + carbon monoxide in the intracellular. MNXR57132_i (EC 1.2.7.4), no gene assigned.
- glycine + a [glycine-cleavage complex H protein] N6-lipoyl-L-lysine <-> a [glycine-cleavage complex H protein] N6-aminomethyldihydrolipoyl-L-lysine + CO(2) in the intracellular. MNXR20389_i (EC 1.4.4.2), no gene assigned.
- CO(2) + a 3-oxoacyl-[acp] + holo-[acyl-carrier protein] <-> a malonyl-[acp] + acyl-[acyl-carrier protein] in the intracellular. MNXR61508_i (EC 2.3.1.41), encoded by MetaCyc_GJW8_572_MONOMER.
- CO(2) + holo-[acyl-carrier protein] + a 3-oxo-docosapentaenoyl [acp] <-> a malonyl-[acp] + an eicosapentaenoyl-[acp] in the intracellular. MNXR62741_i, no gene assigned.
- a linolenoyl [acp] + a malonyl-[acp] <-> 3-oxo-eicosatrienoyl [acp]: + holo-[acyl-carrier protein] + CO(2) in the intracellular. RXN-12993, no gene assigned.
- (S)-3-methyl-2-oxovalerate + an [apo BCAA dehydrogenase E2 protein] N6-lipoyl-L-lysine <-> [lipoamide acyltransferase] N6-S-[2-methylbutanoyl]dihydrolipoyl-L-lysine + CO(2) in the intracellular. MNXR20554_i (EC 1.2.4.4), no gene assigned.
- 2-methylbutanoyl-CoA + an [apo BCAA dehydrogenase E2 protein] N6-dihydrolipoyl-L-lysine <-> [lipoamide acyltransferase] N6-S-[2-methylbutanoyl]dihydrolipoyl-L-lysine + CoA in the intracellular. MNXR37192_i (EC 2.3.1.168), no gene assigned.
- D-threo-isocitrate(3-) + NADP(+) <-> CO(2) + 2-oxoglutarate + NADPH in the intracellular. MNXR3069_i (EC 1.1.1.42), encoded by MetaCyc_GJW8_695_MONOMER.
- H(+) + H2O + (Z)-2-methyl-ureidoperacrylic acid <-> CO(2) + NH4(+) + (Z)-2-hydroxy-3-aminoperacrylic acid in the intracellular. (Z)-2-methylureidoacrylate peracid amidohydrolase (EC 3.5.1.10, 3.5.1.110), encoded by MetaCyc_GJW8_411_MONOMER.
- H2O + (Z)-2-methyl-ureidoperacrylic acid <-> H(+) + (Z)-2-hydroxy-3-aminoperacrylic acid + carbamate in the intracellular. (Z)-2-methylureidoacrylate-peracid amidohydrolase (EC 3.5.1.-, 3.5.1.110), encoded by MetaCyc_GJW8_411_MONOMER.
- CoA + 3-methyl-2-oxobutanoate + NAD(+) <-> NADH(2-) + CO(2) + isobutyryl-CoA in the intracellular. 3-methyl-2-oxobutanoate:NAD+ oxidoreductase (CoA-mehtylpropanoylating) (EC 1.2.1.25), encoded by MetaCyc_GJW8_1209_MONOMER.
- CoA + (S)-3-methyl-2-oxovalerate + NAD(+) <-> NADH(2-) + CO(2) + 2-methylbutanoyl-CoA in the intracellular. (S)-3-methyl-2-oxopentanoate:NAD+ 2-oxidoreductase (CoA-methylbutanoylating) (EC 1.2.1.-, 1.2.1.25), encoded by MetaCyc_GJW8_394_MONOMER.
- H2O + pyruvate + L-glutamine residue <-> CO(2) + an ubiquinol + acetate in the intracellular. MNXR62394_i (EC 1.2.5.1), encoded by MetaCyc_GJW8_2180_MONOMER.
- ethanol + L-glutamine residue <-> an ubiquinol + acetaldehyde in the intracellular. MNXR62271_i (EC 1.1.5.5), encoded by MetaCyc_GJW8_56_MONOMER or MetaCyc_GJW8_152_MONOMER or MetaCyc_GJW8_341_MONOMER or MetaCyc_GJW8_2477_MONOMER.
- beta-D-glucose + L-glutamine residue <-> an ubiquinol + D-glucono-1,5-lactone in the intracellular. MNXR61961_i (EC 1.1.5.2), no gene assigned.
- 2 a reduced c-type cytochrome + L-glutamine residue <-> an ubiquinol + 2 ferricytochrome c in the intracellular. MNXR61449_i (EC 1.10.2.2), encoded by MetaCyc_GJW8_2119_MONOMER.
- (S)-dihydroorotate + L-glutamine residue <-> an ubiquinol + orotate in the intracellular. MNXR63948_i (EC 1.3.5.2, 1.3.99.11), encoded by MetaCyc_GJW8_1670_MONOMER.
- L-glutamine residue + sn-glycerol 3-phosphate(2-) <-> an ubiquinol + glycerone phosphate in the intracellular. MNXR63900_i (EC 1.1.5.3), no gene assigned.
- 5 H(+) + NADH(2-) + L-glutamine residue <-> 4 H(+) + an ubiquinol + NAD(+) in the intracellular. MNXR62045_i (EC 1.6.5.3), encoded by MetaCyc_GJW8_1416_MONOMER or MetaCyc_GJW8_1417_MONOMER.
- 4 H(+) + 2 H2O + 2 L-glutamine residue <-> 4 H(+) + 2 an ubiquinol + dioxygen in the intracellular. MNXR63906_i (EC 1.10.3.-), encoded by MetaCyc_GJW8_1271_MONOMER or MetaCyc_GJW8_1272_MONOMER.
- 5 H(+) + 2 H2O + 2 L-glutamine residue <-> 5 H(+) + 2 an ubiquinol + dioxygen in the intracellular. MNXR62587_i (EC 1.10.3.10, 1.10.3.11), encoded by MetaCyc_GJW8_1271_MONOMER or MetaCyc_GJW8_1272_MONOMER.
- succinate(2-) + L-glutamine residue <-> an ubiquinol + fumarate(2-) in the intracellular. MNXR64189_i (EC 1.3.5.1), encoded by MetaCyc_GJW8_397_MONOMER or MetaCyc_GJW8_398_MONOMER.
- L-canavanine + fumarate(2-) <-> canavaninosuccinate in the intracellular. MNXR22505_i (EC 4.3.2.1), encoded by MetaCyc_GJW8_1556_MONOMER.
- succinate(2-) + a menaquinone <-> a menaquinol + fumarate(2-) in the intracellular. MNXR52112_i (EC 1.3.5.4), encoded by MetaCyc_GJW8_398_MONOMER.
- protoporphyrinogen(2-) + 3 a menaquinone <-> 3 a menaquinol + Protoporphyrin in the intracellular. MNXR63934_i (EC 1.3.5.3), no gene assigned.
- a menaquinol + oxaloacetate <-> a menaquinone + (S)-malate in the intracellular. MNXR52452_i (EC 1.1.5.4), encoded by MetaCyc_GJW8_1930_MONOMER.
- 2 H(+) + nitrite + H2O + a menaquinone <-> 2 H(+) + nitrate + a menaquinol in the intracellular. MNXR52426_i (EC 1.7.5.1), encoded by MetaCyc_GJW8_1313_MONOMER or MetaCyc_GJW8_1314_MONOMER or MetaCyc_GJW8_1315_MONOMER or MetaCyc_GJW8_1316_MONOMER.
- nitrite + ferricytochrome <-> nitrate + ferrocytochrome in the intracellular. MNXR62049_i (EC 1.9.6.1), encoded by MetaCyc_GJW8_1313_MONOMER or MetaCyc_GJW8_1314_MONOMER or MetaCyc_GJW8_1315_MONOMER or MetaCyc_GJW8_1316_MONOMER.
- 2 H2O + 2 1,2-benzoquinone <-> 2 catechol + dioxygen in the intracellular. catechol:oxygen oxidoreductase (EC 1.10.3.1, 1.14.18.1), encoded by MetaCyc_GJW8_1785_MONOMER.
- 5,6,7,8-tetrahydrobiopterin + dioxygen + L-phenylalanine <-> 4a-hydroxytetrahydrobiopterin + L-tyrosine zwitterion in the intracellular. L-phenylalanine,tetrahydrobiopterin:oxygen oxidoreductase(4-hydroxylating) (EC 1.14.16.1), no gene assigned.
- 2-iminoacetate + C15815 + L-tyrosine zwitterion <-> 4-methyl-5-(2-phosphonatooxyethyl)thiazole(2-) in the intracellular. R07465, encoded by CE1936.
- 4-methyl-5-(2-phosphonatooxyethyl)thiazole(2-) <-> C15815 + 1-deoxy-D-xylulose 5-phosphate(2-) + L-tyrosine zwitterion in the intracellular. R07464, encoded by CE1936.
- 2-iminoacetate + 1-deoxy-D-xylulose 5-phosphate(2-) + a thiocarboxy-adenylated-[ThiS-Protein] <-> a ThiS sulfur-carrier protein + 2 H2O + (R,Z)- 2-(2-carboxy-4-methylthiazol-5(2H)-ylidene)ethyl phosphate in the intracellular. MNXR24802_i (EC 2.8.1.10), encoded by MetaCyc_GJW8_1972_MONOMER.
- dioxygen + L-tyrosine zwitterion <-> L-dopaquinone zwitterion + H2O in the intracellular. MNXR26404_i (EC 1.14.18.1), encoded by MetaCyc_GJW8_1785_MONOMER.
- 2 H(+) + 2 superoxide <-> hydrogen peroxide + dioxygen in the intracellular. superoxide:superoxide oxidoreductase (EC 1.15.1.1), encoded by MetaCyc_GJW8_2289_MONOMER or MetaCyc_GJW8_2821_MONOMER.
- 2 H2O + 4 ferricytochrome c <-> 4 a reduced c-type cytochrome + dioxygen in the intracellular. MNXR61914_i (EC 1.9.3.1), encoded by MetaCyc_GJW8_2120_MONOMER or MetaCyc_GJW8_2121_MONOMER or MetaCyc_GJW8_2123_MONOMER or MetaCyc_GJW8_2464_MONOMER.
- 7 H(+) + nitrite + 6 a reduced c-type cytochrome <-> NH4(+) + 2 H2O + 6 ferricytochrome c in the intracellular. MNXR61471_i (EC 1.7.2.2), no gene assigned.
- (S)-lactate + 2 ferricytochrome c <-> 2 a reduced c-type cytochrome + pyruvate in the intracellular. MNXR61999_i (EC 1.1.2.3), encoded by MetaCyc_GJW8_2818_MONOMER.
- pyruvate + 2-Hydroxyethyl-ThPP <-> H(+) + 2-acetyllactate + Thiamine diphosphate in the intracellular. 2-Acetolactate pyruvate-lyase (carboxylating) (EC 2.2.1.6), encoded by CE1365 or CE1366.
- H(+) + AMP + Thiamine diphosphate <-> ATP + thiamine(1+) in the intracellular. MNXR57101_i (EC 2.7.6.2), no gene assigned.
- H2O + thiamine(1+) monophosphate(2-) <-> thiamine(1+) + phosphate in the intracellular. MNXR5047_i (EC 3.1.3.2), encoded by MetaCyc_GJW8_2169_MONOMER.
- pyruvate + AH2 <-> (S)-lactate + an oxidized electron acceptor in the intracellular. MNXR62000_i, encoded by MetaCyc_GJW8_2818_MONOMER.
- AH2 + benzoylsuccinyl-CoA <-> 2-carboxymethyl-3-hydroxyphenylpropionyl-CoA + an oxidized electron acceptor in the intracellular. MNXR63676_i, encoded by MetaCyc_GJW8_735_MONOMER or MetaCyc_GJW8_2831_MONOMER.
- H(+) + NADH(2-) + a [2-oxoglutarate dehydrogenase E2 protein] N6-lipoyl-L-lysine <-> a [2-oxoglutarate dehydrogenase E2 protein] N6-dihydrolipoyl-L-lysine + NAD(+) in the intracellular. MNXR22917_i (EC 1.8.1.4), encoded by MetaCyc_GJW8_394_MONOMER.
- H(+) + NADH(2-) + a [lipoyl-carrier protein] N6-lipoyl-L-lysine <-> a [lipoyl-carrier protein] N6-dihydrolipoyl-L-lysine + NAD(+) in the intracellular. MNXR61473_i (EC 1.8.1.4), encoded by MetaCyc_GJW8_394_MONOMER.
- H2O + cobalt-precorrin-5A <-> H(+) + cobalt-precorrin-5B + acetaldehyde in the intracellular. MNXR9226_i (EC 3.7.1.12), no gene assigned.
- 2 H(+) + S-adenosyl-L-homocysteine + cobalt-precorrin-6A <-> S-adenosyl-L-methionine + cobalt-precorrin-5B in the intracellular. MNXR9218_i (EC 2.1.1.195), no gene assigned.
- S-adenosyl-L-homocysteine + cobalt-precorrin-5A <-> S-adenosyl-L-methionine + cobalt-precorrin-4 in the intracellular. MNXR37817_i (EC 2.1.1.133), encoded by MetaCyc_GJW8_1928_MONOMER.
- H(+) + S-adenosyl-L-methionine + cobalt-precorrin-3 <-> S-adenosyl-L-homocysteine + cobalt-precorrin-4 in the intracellular. MNXR37816_i (EC 2.1.1.131), encoded by MetaCyc_GJW8_1928_MONOMER.
- H(+) + S-adenosyl-L-homocysteine + cobalt-precorrin-3 <-> S-adenosyl-L-methionine + cobalt-precorrin-2 in the intracellular. MNXR37815_i (EC 2.1.1.151), no gene assigned.
- H(+) + S-adenosyl-L-homocysteine + tRNA containing 5-methylaminomethyl-2-thiouridylate <-> S-adenosyl-L-methionine + a tRNA containing 5-aminomethyl-2-thiouridine in the intracellular. S-adenosyl-L-methionine:tRNA 5-methylaminomethyl-2-thiouridine methyltransferase (EC 2.1.1.61), encoded by MetaCyc_GJW8_1354_MONOMER.
- polynucleotide + S-adenosyl-L-methionine <-> S-adenosyl-L-homocysteine + tRNA containing 5-methylaminomethyl-2-thiouridylate in the intracellular. 2.1.1.61-RXN, encoded by MetaCyc_GJW8_1354_MONOMER.
- S-adenosyl-L-homocysteine + N7-methylguanine46 in tRNA <-> guanine46 in tRNA + S-adenosyl-L-methionine in the intracellular. MNXR24845_i (EC 2.1.1.33), encoded by MetaCyc_GJW8_2752_MONOMER.
- S-adenosyl-L-homocysteine + a methylated methyl acceptor <-> S-adenosyl-L-methionine + a demethylated methyl acceptor in the intracellular. MNXR49698_i (EC 2.1.1.-), no gene assigned.
- H(+) + S-adenosyl-L-homocysteine + N1-methylguanine9 in tRNA <-> guanine9 in tRNA + S-adenosyl-L-methionine in the intracellular. MNXR57541_i (EC 2.1.1.221), encoded by MetaCyc_GJW8_1992_MONOMER.
- H(+) + acetate + L-methionine zwitterion <-> methanethiol + O-acetyl-L-homoserine zwitterion in the intracellular. O-acetyl-L-homoserine:methanethiol 3-amino-3-carboxypropyltransferase (EC 2.5.1.49, 4.2.99.10), encoded by MetaCyc_GJW8_692_MONOMER.
- H(+) + isobutyryl-CoA + FAD <-> H(+) + FADH2 + methylacrylyl-CoA in the intracellular. MNXR62024_i (EC 1.3.8.-), encoded by MetaCyc_GJW8_2835_MONOMER.
- H2O + methylacrylyl-CoA <-> 3-hydroxy-2-methylpropanoyl-CoA(4-) in the intracellular. MNXR62029_i (EC 4.2.1.17), encoded by MetaCyc_GJW8_685_MONOMER or MetaCyc_GJW8_998_MONOMER.
- H(+) + CoA + 3-hydroxy-2-isobutyrate <-> 3-hydroxy-2-methylpropanoyl-CoA(4-) + H2O in the intracellular. 3-Hydroxy-2-methylpropanoyl-CoA hydrolase (EC 3.1.2.4), encoded by MetaCyc_GJW8_998_MONOMER.
- ATP + a tRNA precursor + 2 CTP(3-) <-> 3 diphosphate(3-) + a tRNA containing a 3' CCA end in the intracellular. MNXR24844_i (EC 2.7.7.72), encoded by MetaCyc_GJW8_2986_MONOMER.
- a biotinylated [BCCP monomer] + diphosphate(3-) + AMP <-> a [biotin-carboxyl-carrier protein monomer] + ATP + biotin in the intracellular. MNXR20176_i (EC 6.3.4.15), encoded by MetaCyc_GJW8_753_MONOMER.
- diphosphate(3-) + AMP + [propionyl-CoA:carbon-dioxide ligase (ADP-forming)] <-> apo-[propionyl-CoA:carbon-dioxide ligase (ADP-forming)] + ATP + biotin in the intracellular. Biotin:apo-[propionyl-CoA:carbon-dioxide ligase (ADP-forming)] (EC 6.3.4.10), encoded by MetaCyc_GJW8_753_MONOMER.
- diphosphate(3-) + AMP + [methylmalonyl-CoA:pyruvate carboxytransferase] <-> a apo-[methylmalonyl-CoA:pyruvate carboxytransferase] + ATP + biotin in the intracellular. MNXR20058_i (EC 6.3.4.9), encoded by MetaCyc_GJW8_753_MONOMER.
- ATP + a glutamine synthase <-> diphosphate(3-) + adenylyl-glutamine synthase in the intracellular. MNXR20434_i (EC 2.7.7.42), encoded by MetaCyc_GJW8_2162_MONOMER.
- 2 Geranylgeranyl diphosphate <-> 2 diphosphate(3-) + all-trans-phytoene in the intracellular. geranylgeranyl-diphosphate:geranylgeranyl-diphosphate geranylgeranyltransferase (EC 2.5.1.-, 2.5.1.99), encoded by MetaCyc_GJW8_654_MONOMER.
- 2 trans,trans,cis-Geranylgeranyl diphosphate <-> 2 diphosphate(3-) + 15-cis-phytoene in the intracellular. MNXR62927_i (EC 2.5.1.32), encoded by MetaCyc_GJW8_654_MONOMER.
- plastoquinol-9 + 15,9'-di-cis-phytofluene <-> plastoquinone-9 + 15-cis-phytoene in the intracellular. MNXR22014_i (EC 1.3.5.5), encoded by MetaCyc_GJW8_653_MONOMER.
- plastoquinol-9 + 9,9',15-tri-cis-zeta-carotene <-> plastoquinone-9 + 15,9'-di-cis-phytofluene in the intracellular. MNXR22015_i (EC 1.3.5.5), encoded by MetaCyc_GJW8_653_MONOMER.
- 2 plastoquinol-9 + 9,9',15-tri-cis-zeta-carotene <-> 2 plastoquinone-9 + 15-cis-phytoene in the intracellular. MNXR21412_i (EC 1.3.5.5), encoded by MetaCyc_GJW8_653_MONOMER.
- CDP + an oxidized NrdH glutaredoxin-like protein <-> H2O + dCDP + a reduced NrdH glutaredoxin-like protein in the intracellular. MNXR62119_i (EC 1.17.4.-), encoded by MetaCyc_GJW8_2469_MONOMER.
- H2O + dGDP + an oxidized NrdH glutaredoxin-like protein <-> GDP(2-) + a reduced NrdH glutaredoxin-like protein in the intracellular. MNXR63988_i (EC 1.17.4.-), encoded by MetaCyc_GJW8_2469_MONOMER.
- H2O + dADP + an oxidized NrdH glutaredoxin-like protein <-> ADP + a reduced NrdH glutaredoxin-like protein in the intracellular. MNXR63987_i (EC 1.17.4.-), encoded by MetaCyc_GJW8_2469_MONOMER.
- UDP + a reduced NrdH glutaredoxin-like protein <-> H2O + dUDP + an oxidized NrdH glutaredoxin-like protein in the intracellular. MNXR63986_i (EC 1.17.4.-), encoded by MetaCyc_GJW8_2469_MONOMER.
- GDP(2-) + a 1,4-β-D-glucan <-> cellulose + GDP-D-glucose in the intracellular. MNXR61898_i (EC 2.4.1.29), encoded by MetaCyc_GJW8_1221_MONOMER or MetaCyc_GJW8_1222_MONOMER.
- cellulose + UDP <-> cellulose + UDP-D-glucose(2-) in the intracellular. MNXR61899_i (EC 2.4.1.12), encoded by MetaCyc_GJW8_1221_MONOMER or MetaCyc_GJW8_1222_MONOMER.
- H(+) + 2-O-(alpha-D-glucopyranosyl)-3-O-phospho-D-glycerate + UDP <-> 3-phospho-D-glycerate + UDP-D-glucose(2-) in the intracellular. MNXR58968_i (EC 2.4.1.-, 2.4.1.266), encoded by MetaCyc_GJW8_1188_MONOMER.
- H(+) + 2-O-(alpha-D-glucopyranosyl)-3-O-phospho-D-glycerate + ribonucleoside diphosphate <-> 3-phospho-D-glycerate + an NDP-α-D-glucose in the intracellular. MNXR36657_i (EC 2.4.1.266), encoded by MetaCyc_GJW8_1188_MONOMER.
- H(+) + CMP + phosphate + 2-phosphono-formylglycerate <-> 3-phospho-D-glycerate + H2O + CMP-5'-phosphonoformate in the intracellular. MNXR21056_i, no gene assigned.
- H(+) + 2-O-(alpha-D-glucopyranosyl)-3-O-phospho-D-glycerate + GDP-alpha-D-mannose <-> H(+) + GDP(2-) + 2-[2-O-(α-D-mannopyranosyl)-α-D-glucopyranosyl]-3-phospho-D-glycerate in the intracellular. MNXR62520_i (EC 2.4.1.270), no gene assigned.
- H2O + 2-[2-O-(α-D-mannopyranosyl)-α-D-glucopyranosyl]-3-phospho-D-glycerate <-> 2-[2-O-(α-D-mannopyranosyl)-α-D-glucopyranosyl]-D-glycerate + phosphate in the intracellular. MNXR37496_i (EC 3.1.3.-), encoded by MetaCyc_GJW8_348_MONOMER.
- H(+) + guanosine 3',5'-bis(diphosphate) + AMP <-> ATP + GDP(2-) in the intracellular. MNXR55552_i (EC 2.7.6.5), encoded by MetaCyc_GJW8_1796_MONOMER.
- H(+) + succinate(2-) + cystathionine <-> L-cysteine zwitterion + O-succinyl-L-homoserinate(1-) in the intracellular. R02508 (EC 2.5.1.48), encoded by CE2343.
- (5-hydroxyindol-3-yl)acetaldehyde + L-cysteine zwitterion <-> 5-hydroxyindole thiazolidine carboxylate + H2O in the intracellular. MNXR21031_i, no gene assigned.
- acetoacetate + succinyl-CoA <-> succinate(2-) + acetoacetyl-CoA in the intracellular. MNXR64155_i (EC 2.8.3.5), encoded by MetaCyc_GJW8_337_MONOMER.
- ADP + phosphate + succinyl-CoA <-> CoA + succinate(2-) + ATP in the intracellular. MNXR64187_i (EC 6.2.1.5), encoded by MetaCyc_GJW8_2500_MONOMER or MetaCyc_GJW8_2501_MONOMER.
- H(+) + NADPH + a 3-oxoacyl-[acp] <-> NADP(+) + a (3R)-3-hydroxyacyl-[acyl-carrier protein] in the intracellular. MNXR19616_i (EC 1.1.1.100), encoded by MetaCyc_GJW8_572_MONOMER.
- H2O + a trans-2-enoyl-[acyl-carrier protein] <-> a (3R)-3-hydroxyacyl-[acyl-carrier protein] in the intracellular. MNXR19611_i (EC 4.2.1.59), no gene assigned.
- a cis-3-enoyl-CoA <-> a trans-2-enoyl-CoA in the intracellular. MNXR20332_i (EC 5.3.3.8), no gene assigned.
- H2O + (S)-2,3,4,5-tetrahydrodipicolinate(2-) + succinyl-CoA <-> CoA + L-2-succinylamino-6-oxoheptanedioate(3-) in the intracellular. MNXR64196_i (EC 2.3.1.117), encoded by MetaCyc_GJW8_1182_MONOMER.
- H(+) + thioredoxin disulfide + HSO(3)(-) + hydrogen sulfide <-> thioredoxin + trioxidosulfanidosulfate(1-) in the intracellular. MNXR63944_i (EC 2.8.1.-), encoded by MetaCyc_GJW8_733_MONOMER or MetaCyc_GJW8_2661_MONOMER.
- thioredoxin <-> thioredoxin disulfide + 2 e(-) in the intracellular. MNXR64198_i, no gene assigned.
- L-methionine zwitterion + thioredoxin disulfide + H2O <-> L-methionine (S)-S-oxide zwitterion + thioredoxin in the intracellular. RXN-8669, encoded by MetaCyc_GJW8_2820_MONOMER.
- thioredoxin + a protein-L-methionine-(S)-S-oxide <-> thioredoxin disulfide + H2O + L-methionine zwitterion in the intracellular. MNXR63596_i (EC 1.8.4.11), encoded by MetaCyc_GJW8_2820_MONOMER.
- H2O + a protein with N-terminal methionine <-> L-methionine zwitterion + a peptide in the intracellular. MNXR61744_i (EC 3.4.11.18), encoded by MetaCyc_GJW8_579_MONOMER or MetaCyc_GJW8_1937_MONOMER.
- oligopeptide <-> a peptide in the intracellular. MNXR61783_i (EC 3.4.21.83, 3.4.24.16, 3.4.24.70), encoded by MetaCyc_GJW8_2540_MONOMER.
- H2O + protein polypeptide chain <-> an L-amino acid + a peptide in the intracellular. MNXR61741_i (EC 3.4.11.-, 3.4.11.13, 3.4.11.22, 3.4.11.23), encoded by MetaCyc_GJW8_1655_MONOMER or MetaCyc_GJW8_2361_MONOMER.
- 5-L-glutamyl amino acid + a peptide <-> a (5-L-glutamyl)-L-peptide + an L-amino acid in the intracellular. MNXR61958_i (EC 2.3.2.2), encoded by MetaCyc_GJW8_1046_MONOMER.
- H2O + a peptide <-> an L-amino acid + a peptide in the intracellular. MNXR61739_i (EC 3.4.11.1, 3.4.11.14, 3.4.11.16, 3.4.11.9, 3.4.16.5, 3.4.17.1, 3.4.17.18, 3.4.17.19), encoded by MetaCyc_GJW8_1655_MONOMER or MetaCyc_GJW8_2361_MONOMER or MetaCyc_GJW8_2132_MONOMER.
- H2O + oligopeptide <-> a peptide + dipeptide in the intracellular. MNXR61756_i (EC 3.4.14.2, 3.4.14.4, 3.4.15.1, 3.4.15.4, 3.4.15.5), encoded by MetaCyc_GJW8_2242_MONOMER.
- H2O + a peptide with a leader sequence <-> a leader sequence + a peptide in the intracellular. MNXR61786_i (EC 3.4.21.89), encoded by MetaCyc_GJW8_1962_MONOMER.